AGORA2 Helicobacter pylori Hp H 3: Galactose metabolism
Organism: Helicobacter pylori Hp H 3
4 reactions and 8 genes.
Reactions are grouped by the subsystem they have in other AGORA2 strains.

reaction | equation | compartment | EC | gene rule | PMID
DDPGALA: 2-dehydro-3-deoxy-6-phosphogalactonate aldolase | 2-Dehydro-3-deoxy-D-galactonate 6-phosphate ⇌ Glyceraldehyde 3-phosphate + Pyruvate | cytoplasm | 4.1.2.21 | DV53_RS09825 or DV53_RS07215 or WP_000850842.1 | -
GALU: UTP-Glucose-1-Phosphate Uridylyltransferase | D-Glucose 1-phosphate + H+ + UTP ⇌ Diphosphate + UDPglucose | cytoplasm | 2.7.7.9 | WP_000591518.1 or DV53_RS06335 | -
UDPG4E: UDPglucose 4-Epimerase | UDPglucose ⇌ UDP-D-galactose(2-) | cytoplasm | 5.1.3.2 | WP_001186058.1 or DV53_RS05070 | -
LHAH: 1,4-Lactone hydroxyacylhydrolase | 1,4-Lactone + H2O ⇌ 4-Hydroxyacid + H+ | cytoplasm | - | WP_000173921.1 | -

Genes: DV53_RS09825, DV53_RS07215, WP_000850842.1, WP_000591518.1, DV53_RS06335, WP_000173921.1, WP_001186058.1, DV53_RS05070